L_lactis_NZ9000 (DriesClose/Validation-PaRMMoSaHN): genome-scale metabolic model of an organism or community that the file does not name (continued)
- curacin A biosynthesis: 3, 1
- acetate conversion to acetyl-CoA: 3, 0
- lupulone and humulone biosynthesis: 3, 0
- colupulone and cohumulone biosynthesis: 3, 0
- adlupulone and adhumulone biosynthesis: 3, 0
- PWY-8328: 3, 0
- glutaryl-CoA degradation: 3, 2
- pyruvate fermentation to acetone: 3, 1
- ketogenesis: 3, 2
- isopropanol biosynthesis (engineered): 3, 1
- 2-methylpropene degradation: 3, 2
- methyl tert-butyl ether degradation: 3, 2
- L-ornithine biosynthesis II: 3, 2
- L-glutamine biosynthesis I: 3, 1
- L-aspartate degradation II (aerobic): 3, 1
- L-aspartate degradation III (anaerobic): 3, 1
- glutaminyl-tRNAgln biosynthesis via transamidation: 3, 3
- L-glutamate degradation IX (via 4-aminobutanoate): 3, 1
- UDP-alpha-D-galactose biosynthesis: 3, 1
- trehalose degradation II (cytosolic): 3, 1
- 6-hydroxymethyl-dihydropterin diphosphate biosynthesis III (Chlamydia): 3, 2
- ectoine biosynthesis: 3, 3
- norspermidine biosynthesis: 3, 3
- dipicolinate biosynthesis: 3, 3
- 5,6-dimethylbenzimidazole biosynthesis I (aerobic): 3, 2
- photorespiration: 3, 2
- photorespiration III: 3, 2
- S-methyl-5-thio-alpha-D-ribose 1-phosphate degradation II: 3, 4
- S-methyl-5-thio-alpha-D-ribose 1-phosphate degradation III: 3, 4
- rosmarinic acid biosynthesis I: 3, 4
- L-tryptophan degradation VIII (to tryptophol): 3, 4
- L-phenylalanine degradation VI (Stickland reaction): 3, 3
- indole-3-acetate biosynthesis VI (bacteria): 3, 4
- L-homophenylalanine biosynthesis: 3, 3
- sucrose degradation VII (sucrose 3-dehydrogenase): 3, 1
- sucrose degradation I (sucrose phosphotransferase): 3, 1
- CMP-legionaminate biosynthesis I: 3, 2
- PWY3O-1743: 3, 2
- reductive acetyl coenzyme A pathway I (homoacetogenic bacteria): 3, 2
- formate assimilation into 5,10-methylenetetrahydrofolate: 3, 2
- LWP-GS: 3, 2
- uracil degradation I (reductive): 3, 1
- thymine degradation: 3, 1
- aliphatic glucosinolate biosynthesis, side chain elongation cycle: 3, 1
- type IV lipoteichoic acid biosynthesis (S. pneumoniae): 3, 1
- cell-surface glycoconjugate-linked phosphocholine biosynthesis: 3, 1
- ribose phosphorylation: 3, 2
- L-alanine biosynthesis I: 3, 1
- L-leucine degradation IV (Stickland reaction): 3, 1
- L-valine degradation III (oxidative Stickland reaction): 3, 1
- PWY-8184: 3, 1
- L-leucine degradation V (oxidative Stickland reaction): 3, 1
- methylerythritol phosphate pathway I: 3, 2
- methylerythritol phosphate pathway II: 3, 2
- L-threonine biosynthesis: 3, 2
- trehalose biosynthesis IV: 3, 3
- stellatic acid biosynthesis: 3, 1
- L-tyrosine biosynthesis II: 3, 3
- L-tyrosine biosynthesis III: 3, 3
- testosterone and androsterone degradation to androstendione: 3, 6
- chlorogenic acid biosynthesis I: 3, 2
- curcuminoid biosynthesis: 3, 2
- coumarins biosynthesis (engineered): 3, 2
- avenanthramide biosynthesis: 3, 2
- choline biosynthesis I: 3, 1
- phosphatidylcholine biosynthesis III: 3, 1
- phosphatidylcholine biosynthesis IV: 3, 1
- allantoin degradation to ureidoglycolate I (urea producing): 3, 1
- allantoin degradation to ureidoglycolate II (ammonia producing): 3, 1
- amygdalin and prunasin degradation: 3, 1
- C20 prostanoid biosynthesis: 3, 5
- 2,5-xylenol and 3,5-xylenol degradation: 3, 4
- cyanide detoxification I: 3, 1
- cyanide degradation: 3, 1
- phosphopantothenate biosynthesis II: 3, 1
- tetrahydromethanopterin biosynthesis: 3, 2
- thiazole component of thiamine diphosphate biosynthesis II: 3, 4
- thiazole component of thiamine diphosphate biosynthesis I: 3, 4
- THIAZOLE-SYN-GS1: 3, 4
- L-ascorbate biosynthesis VI (engineered pathway): 3, 4
- menaquinol-8 biosynthesis: 3, 1
- menaquinol-7 biosynthesis: 3, 1
- menaquinol-9 biosynthesis: 3, 1
- menaquinol-6 biosynthesis: 3, 1
- menaquinol-10 biosynthesis: 3, 1
- menaquinol-11 biosynthesis: 3, 1
- menaquinol-12 biosynthesis: 3, 1
- menaquinol-13 biosynthesis: 3, 1
- menaquinol-4 biosynthesis I: 3, 1
- thioredoxin pathway: 3, 1
- biotin-carboxyl carrier protein assembly: 3, 4
- 3-hydroxypropanoate cycle: 3, 4
- glyoxylate assimilation: 3, 4
- NADH to cytochrome bd oxidase electron transfer II: 3, 5
- glutathione-glutaredoxin redox reactions: 3, 0
- lipoate biosynthesis and incorporation II: 3, 1
- lipoate salvage I: 3, 1
- lipoate salvage II: 3, 1
- pyruvate to cytochrome bd oxidase electron transfer: 3, 5
- L-glutamate degradation XI (reductive Stickland reaction): 3, 1
- lychnose and isolychnose biosynthesis: 2, 1
- stellariose and mediose biosynthesis: 2, 1
- PWY2B4Q-9: 2, 17
- arsenate detoxification III (mycothiol): 2, 27
- oleandomycin activation/inactivation: 2, 17
- arsenate detoxification II: 2, 27
- roxarsone degradation I: 2, 27
- PWY-8421: 2, 17
- PWY-8422: 2, 17
- PWY-8423: 2, 17
- PI-ABC-TRANS: 2, 21
- NA-F0F1ATPSYN: 2, 17
- NAD biosynthesis III (from nicotinamide): 2, 1
- NAD salvage pathway IV (from nicotinamide riboside): 2, 1
- flavin biosynthesis IV (mammalian): 2, 1
- ethylene biosynthesis I (plants): 2, 1
- L-methionine degradation I (to L-homocysteine): 2, 1
- 2'-deoxymugineic acid phytosiderophore biosynthesis: 2, 1
- S-adenosyl-L-methionine biosynthesis: 2, 1
- SO4ASSIM-PWY2: 2, 1
- L-malate degradation II: 2, 2
- gentisate degradation II: 2, 2
- hypoglycin biosynthesis: 2, 3
- 2-aminoethylphosphonate degradation I: 2, 1
- 2-hydroxypenta-2,4-dienoate degradation: 2, 1
- L-threonine degradation IV: 2, 1
- triethylamine degradation: 2, 1
- sulfoacetaldehyde degradation IV: 2, 1
- methanogenesis from acetate: 2, 3
- gallate degradation III (anaerobic): 2, 3
- acetate and ATP formation from acetyl-CoA I: 2, 3
- sulfoacetaldehyde degradation I: 2, 3
- pyruvate fermentation to acetate II: 2, 3
- sulfolactate degradation II: 2, 3
- acetoacetate degradation (to acetyl CoA): 2, 1
- ketolysis: 2, 1
- 2-deoxy-D-ribose degradation II: 2, 1
- L-glutamine degradation I: 2, 2
- L-glutamate biosynthesis I: 2, 2
- L-alanine degradation II (to D-lactate): 2, 1
- PWY-8189: 2, 1
- L-arabinose degradation III: 2, 2
- D-xylose degradation III: 2, 2
- D-xylose degradation V: 2, 2
- teichuronic acid biosynthesis (B. subtilis 168): 2, 2
- purine nucleobases degradation I (anaerobic): 2, 3
- 3-dehydroquinate biosynthesis II (archaea): 2, 2
- spermidine biosynthesis II: 2, 2
- grixazone biosynthesis: 2, 2
- L-methionine biosynthesis IV: 2, 2
- cremeomycin biosynthesis: 2, 2
- PWY-6559-2: 2, 2
- L-asparagine biosynthesis I: 2, 2
- L-ornithine degradation II (Stickland reaction): 2, 3
- L-serine biosynthesis II: 2, 1
- N-3-oxalyl-L-2,3-diaminopropanoate biosynthesis: 2, 3
- thiamine salvage III: 2, 0
- (S)-reticuline biosynthesis I: 2, 3
- L-tyrosine degradation II: 2, 3
- 4-hydroxybenzoate biosynthesis I (eukaryotes): 2, 3
- 4-hydroxyphenylpyruvate biosynthesis: 2, 3
- L-tyrosine degradation IV (to 4-methylphenol): 2, 3
- atromentin biosynthesis: 2, 3
- L-tyrosine degradation V (Stickland reaction): 2, 3
- L-tryptophan degradation IV (via indole-3-lactate): 2, 3
- L-tyrosine degradation I: 2, 3
- PWY-8017-2: 2, 3
- pyruvate fermentation to lactate: 2, 4
- 1,2-dichloroethane degradation: 2, 0
- mannitol degradation I: 2, 1
- fructose 2,6-bisphosphate biosynthesis: 2, 1
- chitin degradation I (archaea): 2, 1
- D-mannose degradation I: 2, 1
- mannitol biosynthesis: 2, 1
- beta-(1,4)-mannan degradation: 2, 1
- beta-1,4-D-mannosyl-N-acetyl-D-glucosamine degradation: 2, 1
- urea degradation I: 2, 1
- phenylacetate degradation I (aerobic): 2, 2
- benzoyl-CoA degradation I (aerobic): 2, 2
- putrescine degradation IV: 2, 1
- putrescine degradation V: 2, 1
- 2-methylcitrate cycle I: 2, 2
- 2-methylcitrate cycle II: 2, 2
- glycine biosynthesis I: 2, 1
- glycine betaine degradation II (mammalian): 2, 1
- L-methionine salvage from L-homocysteine: 2, 1
- acridone alkaloid biosynthesis: 2, 3
- 4-hydroxy-2(1H)-quinolone biosynthesis: 2, 3
- phosphatidylcholine resynthesis via glycerophosphocholine: 2, 2
- phospholipid remodeling (phosphatidylethanolamine, yeast): 2, 2
- PRPP biosynthesis: 2, 2
- galactitol degradation: 2, 3
- pyrimidine ribonucleosides salvage III: 2, 1
- canavanine biosynthesis: 2, 2
- lactose degradation III: 2, 6
- formaldehyde oxidation VII (THF pathway): 2, 1
- Rapoport-Luebering glycolytic shunt: 2, 1
- 2-deoxy-D-glucose 6-phosphate degradation: 2, 1
- xylitol degradation: 2, 2
- tetrahydrofolate salvage from 5,10-methenyltetrahydrofolate: 2, 2
- trans, trans-farnesyl diphosphate biosynthesis: 2, 1
- 4-aminobenzoate biosynthesis: 2, 4
- D-galactarate degradation I: 2, 1
- D-glucarate degradation I: 2, 1
- 3-dehydroquinate biosynthesis I: 2, 3
- scopoletin biosynthesis: 2, 1
- phenylpropanoids methylation (ice plant): 2, 1
- methyl phomopsenoate biosynthesis: 2, 1
- glucose degradation (oxidative): 2, 1
- Entner-Doudoroff shunt: 2, 1
- fructose degradation: 2, 2
- N-acetylneuraminate and N-acetylmannosamine degradation I: 2, 1
- dTDP-D-forosamine biosynthesis: 2, 2
- dTDP-D-desosamine biosynthesis: 2, 2
- dTDP-3-acetamido-alpha-D-fucose biosynthesis: 2, 2
- dTDP-D-olivose, dTDP-D-oliose and dTDP-D-mycarose biosynthesis: 2, 2
- dTDP-L-olivose biosynthesis: 2, 2
- dTDP-L-mycarose biosynthesis: 2, 2
- dTDP-L-megosamine biosynthesis: 2, 2
- dTDP-4-O-demethyl-beta-L-noviose biosynthesis: 2, 2
- dTDP-D-beta-fucofuranose biosynthesis: 2, 2
- dTDP-N-acetylthomosamine biosynthesis: 2, 2
- dTDP-N-acetylviosamine biosynthesis: 2, 2
- dTDP-3-acetamido-3,6-dideoxy-alpha-D-glucose biosynthesis: 2, 2
- dTDP-6-deoxy-alpha-D-allose biosynthesis: 2, 2
- dTDP-alpha-D-mycaminose biosynthesis: 2, 2
- dTDP-beta-L-4-epi-vancosamine biosynthesis: 2, 2
- dTDP-beta-L-digitoxose biosynthesis: 2, 2
- dTDP-D-ravidosamine and dTDP-4-acetyl-D-ravidosamine biosynthesis: 2, 2
- dTDP-L-daunosamine biosynthesis: 2, 2
- dTDP-sibirosamine biosynthesis: 2, 2
- glycerol degradation III: 2, 2
- heme degradation I: 2, 1
- D-fructuronate degradation: 2, 2
- 1,2-propanediol biosynthesis from lactate (engineered): 2, 4
- m-cresol degradation: 2, 2
- 1,3-dimethylbenzene degradation to 3-methylbenzoate: 2, 2
- 1,4-dimethylbenzene degradation to 4-methylbenzoate: 2, 2
- 3-chlorotoluene degradation II: 2, 2
- salicortin biosynthesis: 2, 2
- salicin biosynthesis: 2, 2
- toluene degradation to benzoate: 2, 2
- calystegine biosynthesis: 2, 1
- L-arginine degradation IX (arginine:pyruvate transaminase pathway): 2, 5
- thiamine diphosphate biosynthesis II (Bacillus): 2, 1
- thiamine diphosphate biosynthesis I (E. coli): 2, 1
- L-proline degradation I: 2, 1
- phytate degradation I: 2, 2
- nylon-6 oligomer degradation: 2, 1
- hydroxymethylpyrimidine salvage: 2, 1
- 6-hydroxymethyl-dihydropterin diphosphate biosynthesis II (Methanocaldococcus): 2, 1
- 6-hydroxymethyl-dihydropterin diphosphate biosynthesis V (Pyrococcus): 2, 1
- morphine biosynthesis: 2, 4
- L-rhamnose degradation II: 2, 1
- L-rhamnose degradation III: 2, 1
- phytosterol biosynthesis (plants): 2, 1
- ergosterol biosynthesis I: 2, 1
- 24-epi-campesterol, fucosterol, and clionasterol biosynthesis (diatoms): 2, 1
- cyclohexanol degradation: 2, 1
- 4-toluenesulfonate degradation I: 2, 1
- formaldehyde oxidation III (mycothiol-dependent): 2, 0
- formaldehyde oxidation V (bacillithiol-dependent): 2, 0
- mycothiol oxidation: 2, 1
- formaldehyde oxidation II (glutathione-dependent): 2, 1
- protein S-nitrosylation and denitrosylation: 2, 1
- candicidin biosynthesis: 2, 2
- glycogen biosynthesis II (from UDP-D-Glucose): 2, 1
- L-alanine biosynthesis III: 2, 3
- molybdopterin biosynthesis: 2, 3
- [2Fe-2S] iron-sulfur cluster biosynthesis: 2, 3
- tRNA-uridine 2-thiolation and selenation (bacteria): 2, 3
- bis(guanylyl molybdopterin) cofactor sulfurylation: 2, 3
- cytidylyl molybdenum cofactor sulfurylation: 2, 3
- pyruvate fermentation to acetoin III: 1, 6
- acetaldehyde biosynthesis II: 1, 6
- iron reduction and absorption: 1, 0
- L-glutamate biosynthesis IV: 1, 2
- L-glutamine degradation II: 1, 2
- guadinomine B biosynthesis: 1, 1
- adenine and adenosine salvage VI: 1, 0
- D-malate degradation: 1, 1
- methylgallate degradation: 1, 1
- protocatechuate degradation I (meta-cleavage pathway): 1, 1
- C4 photosynthetic carbon assimilation cycle, NADP-ME type: 1, 1
- L-glutamate biosynthesis II: 1, 2
- L-glutamate biosynthesis III: 1, 2
- L-glutamate degradation X: 1, 2
- L-alanine degradation III: 1, 1
- L-alanine biosynthesis II: 1, 1
- trans-4-hydroxy-L-proline degradation II: 1, 1
- D-arabinose degradation III: 1, 1
- D-galacturonate degradation II: 1, 1
- D-galactarate degradation II: 1, 1
- D-glucarate degradation II: 1, 1
- D-glucuronate degradation II: 1, 1
- L-lyxonate degradation: 1, 1
- oxalate degradation IV: 1, 1
- superoxide radicals degradation: 1, 1
- UDP-alpha-D-glucuronate biosynthesis (from UDP-glucose): 1, 1
- glycine degradation (Stickland reaction): 1, 2
- glycine betaine biosynthesis IV (from glycine): 1, 1
- glycine biosynthesis III: 1, 2
- L-alanine degradation I: 1, 1
- ansatrienin biosynthesis: 1, 1
- PWY-8072: 1, 1
- UDP-N-acetyl-D-galactosamine biosynthesis I: 1, 1
- L-asparagine biosynthesis II: 1, 2
- L-asparagine degradation I: 1, 1
- PWY-8402: 1, 1
- beta-alanine biosynthesis III: 1, 1
- roseoflavin biosynthesis: 1, 1
- PWY4: 1, 1
- D-cycloserine biosynthesis: 1, 1
- thiamine triphosphate metabolism: 1, 0
- vancomycin resistance I: 1, 0
- PWY-8274: 1, 0
- jadomycin biosynthesis: 1, 2
- L-cysteine degradation II: 1, 3
- 3-oxoadipate degradation: 1, 1
- 4-methylcatechol degradation (ortho cleavage): 1, 1
- L-cysteine degradation III: 1, 3
- L-cysteine biosynthesis VIII (Thermococcus kodakarensis): 1, 2
- pyrimidine nucleobases salvage I: 1, 2
- glycerol degradation II: 1, 0
- glycerol degradation V: 1, 4
- prenylated FMNH2 biosynthesis: 1, 1
- D-tagatose degradation: 1, 1
- L-histidine degradation IV: 1, 1
- imidazole-lactate degradation: 1, 1
- cannabinoid biosynthesis: 1, 1
- aldoxime degradation: 1, 1
- CMP-2-keto-3-deoxy-D-glycero-D-galacto-nononate biosynthesis: 1, 1
- L-citrulline degradation: 1, 2
- S-methyl-5'-thioadenosine degradation IV: 1, 1
- S-methyl-5'-thioadenosine degradation I: 1, 1
- aminopropanol phosphate biosynthesis II: 1, 1
- L-threonine degradation II: 1, 1
- UDP-beta-L-arabinose biosynthesis I (from UDP-alpha-D-xylose): 1, 1
- 4-deoxy-L-threo-hex-4-enopyranuronate degradation: 1, 0
- 3,6-anhydro-alpha-L-galactopyranose degradation: 1, 0
- methylamine degradation II: 1, 1
- myo-inositol degradation I: 1, 1
- D-arabitol degradation: 1, 1
- D-xylose degradation I: 1, 1
- L-histidine degradation III: 1, 1
- geranyl diphosphate biosynthesis: 1, 1
- (3S)-linalool biosynthesis: 1, 1
- linalool biosynthesis I: 1, 1
- ipsdienol biosynthesis: 1, 1
- viridicatumtoxin biosynthesis: 1, 1
- (3R)-linalool biosynthesis: 1, 1
- taurine biosynthesis I: 1, 1
- taurine degradation III: 1, 1
- vitamin B6 degradation: 1, 1
- bacilysin biosynthesis: 1, 1
- chloramphenicol biosynthesis: 1, 4
- 2,3-dihydroxybenzoate biosynthesis: 1, 1
- salicylate biosynthesis I: 1, 1
- salicylate biosynthesis II: 1, 1
- 3-dimethylallyl-4-hydroxybenzoate biosynthesis: 1, 1
- D-gluconate degradation: 1, 1
- L-idonate degradation: 1, 1
- sorbitol biosynthesis II: 1, 1
- androgen biosynthesis: 1, 4
- backdoor pathway of androgen biosynthesis: 1, 4
- 11-oxyandrogens biosynthesis: 1, 4
- shikimate degradation II: 1, 1
- L-lysine degradation XI (mammalian): 1, 2
- ferrichrome A biosynthesis: 1, 1
- geranylgeranyl diphosphate biosynthesis: 1, 1
- fusicoccin A biosynthesis: 1, 1
- plaunotol biosynthesis: 1, 1
- paspaline biosynthesis: 1, 1
- brassicicene C biosynthesis: 1, 1
- ophiobolin F biosynthesis: 1, 1
- mevalonate degradation: 1, 1
- retinoate biosynthesis I: 1, 3
- base-degraded thiamine salvage: 1, 1
- beta-alanine biosynthesis I: 1, 1
- N-methyl-Δ1-pyrrolinium cation biosynthesis: 1, 1
- flavonoid biosynthesis: 1, 1
- xanthohumol biosynthesis: 1, 1
- chlorogenic acid biosynthesis II: 1, 1
- phaselate biosynthesis: 1, 1
- ferulate degradation: 1, 1
- caffeoylglucarate biosynthesis: 1, 1
- umbelliferone biosynthesis: 1, 1
- 4-coumarate degradation (anaerobic): 1, 1
- naringenin biosynthesis (engineered): 1, 1
- hydroxycinnamate sugar acid ester biosynthesis: 1, 1
- Amaryllidacea alkaloids biosynthesis: 1, 1
- flavonoid di-C-glucosylation: 1, 1
- 4-coumarate degradation (aerobic): 1, 1
- trans-caffeate degradation (aerobic): 1, 1
- methylglyoxal degradation II: 1, 4
- L-lysine degradation III: 1, 1
- L-lysine degradation IV: 1, 1
- DIBOA-glucoside biosynthesis: 1, 2
- (S,S)-butanediol degradation: 1, 2
- (S,S)-butanediol biosynthesis: 1, 2
- D-xylose degradation IV: 1, 1
- D-xylose degradation VI: 1, 1
- phosphopantothenate biosynthesis III (archaebacteria): 1, 1
- L-arabinose degradation IV: 1, 1
- L-arabinose degradation V: 1, 1
- menthol biosynthesis: 1, 1
- phenylmercury acetate degradation: 1, 3
- L-ascorbate biosynthesis III: 1, 1
- 2-keto-L-gulonate biosynthesis: 1, 1
- D-altritol and galactitol degradation: 1, 1
- (R,R)-butanediol degradation: 1, 1
- (R,R)-butanediol biosynthesis: 1, 1
- D-galactonate degradation: 1, 1
- gallate biosynthesis: 1, 1
- quinate degradation I: 1, 1
- beta-pyrazole-1-ylalanine biosynthesis: 1, 1
- L-arginine degradation VIII (arginine oxidase pathway): 1, 3
- L-arginine degradation XII: 1, 3
- 8-amino-7-oxononanoate biosynthesis III: 1, 0
- 8-amino-7-oxononanoate biosynthesis II: 1, 0
- biotin biosynthesis from 8-amino-7-oxononanoate I: 1, 1
- L-carnitine biosynthesis: 1, 1
- 4-nitrotoluene degradation I: 1, 1
- p-cymene degradation to p-cumate: 1, 1
- (-)-dehydrodiconiferyl alcohol degradation: 1, 1
- protocatechuate degradation II (ortho-cleavage pathway): 1, 1
- ethylene biosynthesis II (microbes): 1, 0
- indolmycin biosynthesis: 1, 0
- phytate degradation II: 1, 2
- D-myo-inositol (1,3,4)-trisphosphate biosynthesis: 1, 2
- polyphosphate metabolism: 1, 0
- Spodoptera littoralis pheromone biosynthesis: 1, 1
- mimosine biosynthesis: 1, 1
- L-arginine degradation II (AST pathway): 1, 1
- 4-amino-2-methyl-5-diphosphomethylpyrimidine biosynthesis: 1, 1
- leukotriene biosynthesis: 1, 2
- gliotoxin biosynthesis: 1, 2
- peptido-conjugates in tissue regeneration biosynthesis: 1, 2
- arachidonate metabolites biosynthesis: 1, 2
- adenosylcobinamide-GDP biosynthesis from cobyrinate a,c-diamide: 1, 1
- clavulanate biosynthesis: 1, 2
- 4-aminobenzoate biosynthesis II: 1, 1
- PYR-TO-BUT-NADPH: 1, 1
- dibenzothiophene desulfurization: 1, 1
- two-component alkanesulfonate monooxygenase: 1, 1
- pyoverdine I biosynthesis: 1, 1
- rhizobactin 1021 biosynthesis: 1, 1
- ectoine degradation: 1, 1
- baumannoferrin biosynthesis: 1, 1
- mycobactin biosynthesis: 1, 2
- fatty acid biosynthesis (plant mitochondria): 1, 2
- mupirocin biosynthesis: 1, 2
- bryostatin biosynthesis: 1, 2
- pederin biosynthesis: 1, 2
- PWY-8438: 1, 2
- L-glutamate biosynthesis V: 1, 1
- photosynthesis light reactions: 1, 1
- NADPH to cytochrome c oxidase via plastocyanin: 1, 1
- PWY-8275: 1, 0
- PYR-ACCOA-FROX: 1, 0
- acyl carrier protein activation: 1, 1
- acyl carrier protein metabolism: 1, 1
- petrobactin biosynthesis: 1, 1
- NADH to cytochrome bo oxidase electron transfer II: 1, 3
- nitrate reduction VIIIb (dissimilatory): 1, 3
- menaquinol-4 biosynthesis II: 1, 3
- starch degradation IV: 1, 2
- L-selenocysteine biosynthesis I (bacteria): 1, 1
- L-selenocysteine biosynthesis II (archaea and eukaryotes): 1, 1
- queuosine biosynthesis: 1, 1
- queuosine biosynthesis III (queuosine salvage): 1, 1
- L-cysteine biosynthesis II (tRNA-dependent): 1, 1
- galactolipid biosynthesis I: 1, 1
- galactolipid biosynthesis II: 1, 1
- gala-series glycosphingolipids biosynthesis: 1, 1
- alpha-diglucosyldiacylglycerol biosynthesis: 1, 1
- tetrapyrrole biosynthesis I (from glutamate): 1, 1
- polymyxin resistance: 1, 1
- L-ascorbate biosynthesis I (L-galactose pathway): 1, 1
- nicotinate degradation III: 1, 1
- enterobacterial common antigen biosynthesis: 1, 1
- H. pylori 26695 O-antigen biosynthesis: 1, 1
- Escherichia coli serotype O:86 O antigen biosynthesis: 1, 1
- Escherichia coli serotype O:104 O antigen biosynthesis: 1, 1
- Escherichia coli serotype O:9a O antigen biosynthesis: 1, 1
- Salmonella enterica serotype O:54 O antigen biosynthesis: 1, 1
- Escherichia coli serotype O:77/Salmonella enterica serotype O:6,14 O antigen biosynthesis: 1, 1
- Salmonella enterica serotype O:18 O antigen biosynthesis: 1, 1
- Escherichia coli serotype O:85/Salmonella enterica serotype O:17 O antigen biosynthesis: 1, 1
- Salmonella enterica serotype O:6,7 O antigen biosynthesis: 1, 1
- Escherichia coli serotype O:15 O antigen biosynthesis: 1, 1
- Escherichia coli serotype O:7 O antigen biosynthesis: 1, 1
- Escherichia coli serotype O:8 O antigen biosynthesis: 1, 1
- Escherichia coli serotype O:55/Salmonella enterica serotype O:50 O antigen biosynthesis: 1, 1
- Escherichia coli serotype O:56 O antigen biosynthesis: 1, 1
- Escherichia coli serotype O:107 O antigen biosynthesis: 1, 1
- Escherichia coli serotype O:117 O antigen biosynthesis: 1, 1
- Escherichia coli serotype O:111/Salmonella enterica serotype O:35 O antigen biosynthesis: 1, 1
- Escherichia coli serotype O:128 O antigen biosynthesis: 1, 1
- Escherichia coli serotype O:157/Salmonella enterica serotype O:30 O antigen biosynthesis: 1, 1
- Escherichia coli serotype O:152 O antigen biosynthesis: 1, 1
- Salmonella enterica serotype O:13 O antigen biosynthesis: 1, 1
- Escherichia coli serotype O:127 O antigen biosynthesis: 1, 1
- Shigella boydii serotype 6 O antigen biosynthesis: 1, 1
- Escherichia coli serotype O:169 O antigen biosynthesis: 1, 1
- Escherichia coli serotype O:183/Shigella boydii serotype O:10 O antigen biosynthesis: 1, 1
- Escherichia coli serotype O:21/Salmonella enterica serotype O:38 O antigen biosynthesis: 1, 1
- Salmonella enterica serotype O:39 O antigen biosynthesis: 1, 1
- Escherichia coli serotype O:1B/Salmonella enterica serotype O:42 O antigen biosynthesis: 1, 1
- Escherichia coli serotype O:71/Salmonella enterica serotype O:28ac O antigen biosynthesis: 1, 1
- Escherichia coli serotype O:51/Salmonella enterica serotype O:57 O antigen biosynthesis: 1, 1
- Escherichia coli serotype O:177 O antigen biosynthesis: 1, 1
- Escherichia coli serotype O:9 O antigen biosynthesis: 1, 1
- Escherichia coli serotype O:2 O antigen biosynthesis: 1, 1
- Escherichia coli serotype O:50 O antigen biosynthesis: 1, 1
- Escherichia coli serotype O:149/Shigella boydii serotype O1 O antigen biosynthesis: 1, 1
- Escherichia coli serotype O:52 O antigen biosynthesis: 1, 1
- Escherichia coli serotype O:49 O antigen biosynthesis: 1, 1
- pyruvate to cytochrome bo oxidase electron transfer: 1, 3
- acetoin degradation: 1, 2
- L-malate degradation I: 1, 1
- proline to cytochrome bo oxidase electron transfer: 1, 1
- (5R)-carbapenem carboxylate biosynthesis: 1, 1
- 4-toluenecarboxylate degradation: 1, 1
- L-carnitine degradation I: 1, 1
- citrate lyase activation: 1, 1
- citrate degradation: 1, 1
- peptidoglycan cross-bridge biosynthesis I (S. aureus): 1, 0
- peptidoglycan cross-bridge biosynthesis III (Enterococcus faecalis): 1, 0
- L-homomethionine biosynthesis: 1, 1
- dimethylsulfoniopropanoate biosynthesis III (algae and phytoplankton): 1, 1
- L-sorbose degradation: 1, 1
- D-sorbitol degradation II: 1, 1
- trans-4-hydroxy-L-proline degradation I: 1, 3
- methyl ketone biosynthesis (engineered): 1, 1
- conversion of succinate to propanoate: 1, 1
- tRNA splicing I: 1, 0
- INULIN-DEGRADATION: 1, 3
- sulfoquinovose degradation I: 1, 1
- sulfoquinovose degradation VI: 1, 1
- heme b biosynthesis IV (Gram-positive bacteria): 1, 1
- (1,4)-beta-D-xylan degradation: 1, 1

Biomass reaction Bacterial Gram-positive biomass reaction: 36.5027 H2O + 0.0051655 TPP + 0.0051655 Riboflavin + 41.3099 ATP + 0.0051655 NAD + 0.00729445 Fe2+ + 0.00729445 fe3 + 0.302882 L-Glutamate + 0.302882 L-Glutamine + 0.0051655 GSH + 0.0051655 NADP + 0.0051655 CoA + 0.0434227 UTP + 0.0051655 FAD + 0.0051655 Pyridoxal phosphate + 0.131708 L-Methionine + 0.0051655 S-Adenosyl-L-methionine + 0.25153 L-Serine + 0.310489 L-Alanine + 0.065235 GTP + 0.172124 L-Aspartate + 0.475006 Glycine + 0.37563 L-Lysine + 0.172124 L-Asparagine + 0.00729445 Sulfate + 0.224427 L-Arginine + 0.0401912 CTP + 0.063239 L-Tryptophan + 0.204457 L-Phenylalanine + 0.128855 L-Tyrosine + 0.0660919 L-Cysteine + 0.0051655 Tetrahydrofolate + 0.0051655 10-Formyltetrahydrofolate + 0.0051655 5-Methyltetrahydrofolate + 0.216819 L-Threonine + 0.403208 L-Leucine + 0.0142772 dATP + 0.0051655 Putrescine + 0.0950963 L-Histidine + 0.357086 L-Valine + 0.186864 L-Proline + 0.0277901 dGTP + 0.0142772 TTP + 0.313818 L-Isoleucine + 0.0277901 dCTP + 0.00189232 Bactoprenyl diphosphate + 0.0051655 Heme + 0.00729445 Mn2+ + 0.00729445 Zn2+ + 0.00729445 Co2+ + 0.0051655 Spermidine + 0.0051655 ACP + 0.00729445 Ca2+ + 0.00729445 Cu2+ + 0.00729445 K+ + 0.00729445 Cl- + 0.00729445 Mg + 0.00868943 Phosphatidylglycerol dioctadecanoyl + 0.00189232 glycerol teichoic acid (n=45), linked, unsubstituted + 0.00189232 glycerol teichoic acid (n=45), linked, glucose substituted + 0.00189232 glycerol teichoic acid (n=45), linked, D-ala substituted + 0.00868943 Diisoheptadecanoylphosphatidylglycerol + 0.00868943 Dianteisoheptadecanoylphosphatidylglycerol + 0.00189232 Stearoyllipoteichoic acid (n=24), linked, unsubstituted + 0.00189232 Isoheptadecanoyllipoteichoic acid (n=24), linked, unsubstituted + 0.00189232 Anteisoheptadecanoyllipoteichoic acid (n=24), linked, unsubstituted + 0.0051655 Calomide + 0.0051655 Siroheme + 0.00868943 Stearoylcardiolipin (B. subtilis) + 0.00868943 Isoheptadecanoylcardiolipin (B. subtilis) + 0.00868943 Anteisoheptadecanoylcardiolipin (B. subtilis) + 0.00868943 phosphatidylethanolamine dioctadecanoyl + 0.00868943 Dianteisoheptadecanoylphosphatidylethanolamine + 0.00868943 Diisoheptadecanoylphosphatidylethanolamine + 0.00189232 tcam + 0.00189232 Peptidoglycan polymer (n subunits) + 0.00189232 Stearoyllipoteichoic acid (n=24), linked, glucose substituted + 0.00189232 Isoheptadecanoyllipoteichoic acid (n=24), linked, glucose substituted + 0.00189232 Anteisoheptadecanoyllipoteichoic acid (n=24), linked, glucose substituted + 0.00189232 Stearoyllipoteichoic acid (n=24), linked, N-acetyl-D-glucosamine + 0.00189232 Isoheptadecanoyllipoteichoic acid (n=24), linked, N-acetyl-D-glucosamine + 0.00189232 Anteisoheptadecanoyllipoteichoic acid (n=24), linked, N-acetyl-D-glucosamine + 0.00189232 Stearoyllipoteichoic acid (n=24), linked, D-alanine substituted + 0.00189232 Isoheptadecanoyllipoteichoic acid (n=24), linked, D-alanine substituted + 0.00189232 Anteisoheptadecanoyllipoteichoic acid (n=24), linked, D-alanine substituted => 0.285899 PPi + 41.2497 Phosphate + 41.257 H+ + 41.257 ADP + 0.0051655 apo-ACP + 0.00756929 Peptidoglycan polymer (n-1 subunits) + 0.0051655 Dimethylbenzimidazole + 0.0051655 Cobinamide + Biomass